Thiamine metabolism in Escherichia coli FRIK2001
Subsystem of AGORA2 Escherichia coli FRIK2001, a genome-scale metabolic model of Escherichia coli FRIK2001, version 2.01. It holds 15 reactions and 22 genes.

reaction | equation | compartment | EC | gene rule | PMID
AHMMPS: 4-amino-5-hydroxymethyl-2-methylpyrimidine synthetase | 5-amino-1-(5-phospho-D-ribosyl)imidazole + H2O → 4-Amino-5-hydroxymethyl-2-methylpyrimidine + glycolaldehyde + 0.5 O2 + phosphate | cytosol | - | BD69_RS28235 | -
HMPK1: hydroxymethylpyrimidine kinase (ATP) | 4-Amino-5-hydroxymethyl-2-methylpyrimidine + ATP → 4-Amino-2-methyl-5-phosphomethylpyrimidine + ADP + H+ | cytosol | 2.7.1.49 | BD69_RS17695 | -
PMPK: phosphomethylpyrimidine kinase | 4-Amino-2-methyl-5-phosphomethylpyrimidine + ATP → 2-Methyl-4-amino-5-hydroxymethylpyrimidine diphosphate + ADP | cytosol | 2.7.4.7 | 1005479.3.3332_18.peg | -
TMPPP: thiamine-phosphate diphosphorylase | 2-Methyl-4-amino-5-hydroxymethylpyrimidine diphosphate + 4-Methyl-5-(2-phosphoethyl)-thiazole + H+ → Diphosphate + Thiamin monophosphate | cytosol | 2.5.1.3 | BD69_RS28230 | -
THMP: Thiamin Phosphatase | H2O + Thiamin monophosphate → phosphate + Thiamin | cytosol | 3.1.3.1, 3.1.3.100, 3.1.3.2 | WP_001302045.1 | -
TMK: thiamine kinase | ATP + Thiamin → ADP + H+ + Thiamin monophosphate | cytosol | 2.7.1.89 | WP_001116570.1 or BD69_RS10190 | -
TMPK: thiamine-phosphate kinase | ATP + Thiamin monophosphate → ADP + Thiamine diphosphate | cytosol | 2.7.4.16 | BD69_RS04985 or WP_000742111.1 | -
TMPPP_1: Thiamine-phosphate diphosphorylase | 2-Methyl-4-amino-5-hydroxymethylpyrimidine diphosphate + 4-Methyl-5-[2-(phosphonooxy)ethyl]-1,3-thiazole-2-carboxylate + 2 H+ ⇌ CO2 + Diphosphate + Thiamin monophosphate | cytosol | - | 1005479.3.5419_5.peg | -
TMN: thiaminase | H2O + Thiamin → 4-Amino-5-hydroxymethyl-2-methylpyrimidine + 4-Methyl-5-(2-hydroxyethyl)-thiazole + H+ | cytosol | 3.5.99.2 | WP_001237072.1 or BD69_RS06230 | -
HETZK: hydroxyethylthiazole kinase | 4-Methyl-5-(2-hydroxyethyl)-thiazole + ATP → 4-Methyl-5-(2-phosphoethyl)-thiazole + ADP + H+ | cytosol | 2.7.1.50 | WP_001195634.1 or BD69_RS17700 | -
AMPMS2: 4-amino-2-methyl-5-phosphomethylpyrimidine synthetase | 5-amino-1-(5-phospho-D-ribosyl)imidazole + H2O + NAD+ → 4-Amino-2-methyl-5-phosphomethylpyrimidine + 2 Formate + 3 H+ + NADH | cytosol | - | - | -
AMPMS3: 4-amino-2-methyl-5-phosphomethylpyrimidine synthetase | 5-amino-1-(5-phospho-D-ribosyl)imidazole + S-Adenosyl-L-methionine → 4-Amino-2-methyl-5-phosphomethylpyrimidine + carbon monoxide + 5-Deoxyadenosine + Formate + 2 H+ + L-methionine | cytosol | - | 1005479.3.5420_16.peg | -
THII: tRNA uracil 4-sulfurtransferase | Adenylyl-[ThiS protein] + S-sulfanylcysteine-[IscS protein] + NADPH ⇌ AMP + HS-[IscS protein] + NADP+ + Thiocarboxy-[ThiS protein] | cytosol | - | 1005479.3.994_15.peg | -
DXYTST: Thiazole synthase | 1-deoxy-D-xylulose 5-phosphate + Iminoglycine + Thiocarboxy-[ThiS protein] ⇌ 2-[(2R,5Z)-2-Carboxy-4-methylthiazol-5(2H)-ylidene]ethyl phosphate + 2 H2O + H+ + [ThiS protein] | cytosol | - | 1005479.3.5416.peg | -
THZPSN: thiazole phosphate synthesis | ATP + L-cysteine + 1-deoxy-D-xylulose 5-phosphate + L-tyrosine → 4-Hydroxy-benzyl alcohol + 4-Methyl-5-(2-phosphoethyl)-thiazole + L-alanine + AMP + CO2 + H2O + H+ + Diphosphate | cytosol | - | BD69_RS28215 and unknown gene and BD69_RS28225 and unknown gene and WP_000144581.1 and (WP_001166238.1 or BD69_RS28220) | -

Genes: BD69_RS28235, 1005479.3.5420_16.peg, 1005479.3.5416.peg, WP_001195634.1, BD69_RS17700, BD69_RS17695, 1005479.3.3332_18.peg, 1005479.3.994_15.peg, WP_001302045.1, BD69_RS28215, BD69_RS28225, WP_000144581.1, WP_001166238.1, BD69_RS28220, WP_001116570.1, BD69_RS10190, WP_001237072.1, BD69_RS06230, BD69_RS04985, WP_000742111.1, BD69_RS28230, 1005479.3.5419_5.peg